KBase model GCF_000015565.1: Pyruvate metabolism
Organism: Verminephrobacter eiseniae EF01-2
8 reactions and 13 genes.
The model file names no subsystems; reactions are grouped by the subsystem or pathway that their identifiers have in BiGG, VMH, KEGG or MetaCyc, so a group may be only a fragment of its pathway.

1. phosphate:oxaloacetate carboxy-lyase (adding phosphate;phosphoenolpyruvate-forming), EC 4.1.1.31
   Phosphate + Oxaloacetate + H+ ⇌ H2O + CO2 + Phosphoenolpyruvate  (cytosol)
   Genes: ppc

2. (S)-lactaldehyde:NAD+ oxidoreductase, EC 1.2.1.-, 1.2.1.21, 1.2.1.22
   H2O + NAD + L-Lactaldehyde ⇌ NADH + 2 H+ + L-Lactate  (cytosol)
   Genes: amaB or VEIS_RS10335 or aldA

3. (S)-Lactate:ferricytochrome-c 2-oxidoreductase, EC 1.1.2.3
   2 Cytochrome c3+ + L-Lactate ⇌ Pyruvate + 2 H+ + 2 Cytochrome c2+  (cytosol)
   Genes: VEIS_RS14990 and VEIS_RS15460

4. ATP:pyruvate,water phosphotransferase, EC 2.7.9.2
   H2O + ATP + Pyruvate → Phosphate + AMP + Phosphoenolpyruvate + 3 H+  (cytosol)
   Genes: VEIS_RS13830 and ppsA

5. (R)-S-Lactoylglutathione hydrolase, EC 3.1.2.6
   H2O + (R)-S-Lactoylglutathione → GSH + H+ + D-Lactate  (cytosol)
   Genes: gloB

6. (R)-S-Lactoylglutathione methylglyoxal-lyase (isomerizing), EC 4.4.1.5
   (R)-S-Lactoylglutathione ⇌ GSH + 2-Oxopropanal  (cytosol)
   Genes: gloA

7. acetyl-CoA:glyoxylate C-acetyltransferase (thioester-hydrolysing, carboxymethyl-forming), EC 2.3.3.9, 4.1.3.2
   H2O + Acetyl-CoA + Glyoxalate → CoA + H+ + L-Malate  (cytosol)
   Genes: VEIS_RS07965

8. (S)-Malate:NADP+ oxidoreductase(oxaloacetate-decarboxylating), EC 1.1.1.40
   NADP + L-Malate → NADPH + CO2 + Pyruvate  (cytosol)
   Genes: VEIS_RS03945 and VEIS_RS08020

Genes: VEIS_RS13830, ppsA, ppc, VEIS_RS14990, VEIS_RS15460, amaB, VEIS_RS10335, aldA, VEIS_RS03945, VEIS_RS08020, gloB, VEIS_RS07965, gloA